One subsystem of Lactobacillus sp. HMSC077C11 (Tjmoutinho/Lactobacillus), a genome-scale metabolic model of Lactobacillus sp. HMSC077C11: 15 reactions and 15 genes.
The model file names no subsystems; reactions are grouped by the subsystem or pathway that their identifiers have in BiGG, VMH, KEGG or MetaCyc, so a group may be only a fragment of its pathway.

reaction | equation | compartment | EC | gene rule | PMID
5-Amino-2-oxopentanoate:2-oxoglutarate aminotransferase | 2-Oxoglutarate + L-histidinol-phosphate <=> L-Glutamate + imidazole acetol-phosphate | cytosol | 2.6.1.9 | 1715170_._3_._peg_._1443 or 1715170_._3_._peg_._1453 | -
N-Formyl-L-glutamate amidohydrolase | H2O + N-Formyl-L-glutamate <=> L-Glutamate + Formate | cytosol | 3.5.1.68 | 1715170_._3_._peg_._1336 | -
N-Formimino-L-glutamate formiminohydrolase | L-Glutamate + Formamide => H2O + N-Formimino-L-glutamate | cytosol | 3.5.3.8 | 1715170_._3_._peg_._2071 | -
5-Formiminotetrahydrofolate:L-glutamate N-formiminotransferase | L-Glutamate + 5-Formiminotetrahydrofolate <=> Tetrahydrofolate + N-Formimino-L-glutamate | cytosol | 2.1.2.5 | 1715170_._3_._peg_._1247 | -
N-Formyl-L-aspartate amidohydrolase | H2O + N-Formyl-L-aspartate <=> L-Aspartate + Formate | cytosol | 3.5.1.15, 3.5.1.8 | 1715170_._3_._peg_._1046 | -
1-(5-phospho-D-ribosyl)-ATP:diphosphate phospho-alpha-D-ribosyl-transferase | ATP + PRPP => PPi + H+ + Phosphoribosyl-ATP | cytosol | 2.4.2.17 | 1715170_._3_._peg_._1444 | -
Phosphoribosyl-ATP pyrophosphohydrolase | H2O + Phosphoribosyl-ATP => PPi + 2 H+ + Phosphoribosyl-AMP | cytosol | 3.6.1.31 | (1715170_._3_._peg_._1451 or 1715170_._3_._peg_._1452) and 1715170_._3_._peg_._1451 | -
1-(5-phospho-D-ribosyl)-AMP 1,6-hydrolase | H2O + Phosphoribosyl-AMP <=> phosphoribosylformiminoaicar-phosphate | cytosol | 3.5.4.19 | (1715170_._3_._peg_._1451 or 1715170_._3_._peg_._1452) and 1715170_._3_._peg_._1451 | -
N-(5'-Phospho-D-ribosylformimino)-5-amino-1- (5''-phospho-D-ribosyl)-4-imidazolecarboxamide ketol-isomerase | H+ + phosphoribosylformiminoaicar-phosphate <=> phosphoribulosylformimino-AICAR-phosphate | cytosol | 5.3.1.16 | 1715170_._3_._peg_._1449 | -
Imidazole-glycerol-3-phosphate synthase | L-Glutamine + phosphoribulosylformimino-AICAR-phosphate => L-Glutamate + 2 H+ + D-erythro-imidazol-glycerol-phosphate + AICAR | cytosol | 2.4.2.-, 4.1.3.-, 4.3.2.10 | 1715170_._3_._peg_._1450 | -
D-erythro-1-(Imidazol-4-yl)glycerol 3-phosphate hydro-lyase | D-erythro-imidazol-glycerol-phosphate => H2O + imidazole acetol-phosphate | cytosol | 4.2.1.19 | 1715170_._3_._peg_._1447 | -
L-Histidinol-phosphate phosphohydrolase | H2O + L-histidinol-phosphate => Phosphate + L-Histidinol | cytosol | 3.1.3.15 | 1715170_._3_._peg_._1678 | -
L-Histidinol:NAD+ oxidoreductase | NAD + L-Histidinol <=> NADH + H+ + L-Histidinal | cytosol | 1.1.1.23 | 1715170_._3_._peg_._1446 or 1715170_._3_._peg_._1446 | -
L-Histidinal:NAD+ oxidoreductase | H2O + NAD + L-Histidinal => NADH + 2 H+ + L-Histidine | cytosol | 1.1.1.23 | 1715170_._3_._peg_._1446 or 1715170_._3_._peg_._1446 | -
beta-Alanyl-N(pai)-methyl-L-histidine hydrolase | H2O + Anserine <=> beta-Alanine + 1-Methylhistidine | cytosol | 3.4.13.20, 3.4.13.5 | 1715170_._3_._peg_._2872 | -

Genes: 1715170_._3_._peg_._1443, 1715170_._3_._peg_._1453, 1715170_._3_._peg_._1444, 1715170_._3_._peg_._1678, 1715170_._3_._peg_._1446, 1715170_._3_._peg_._1336, 1715170_._3_._peg_._1451, 1715170_._3_._peg_._1452, 1715170_._3_._peg_._2872, 1715170_._3_._peg_._1449, 1715170_._3_._peg_._1046, 1715170_._3_._peg_._1450, 1715170_._3_._peg_._2071, 1715170_._3_._peg_._1447, 1715170_._3_._peg_._1247

Subsystem: Histidine metabolism